GCA_900537995.1 (dienerlab/2026_strain_course): thymine degradation
Organism: an organism or community that the file does not name
8 reactions and 2 genes.

reaction | equation | compartment | EC | gene rule | PMID
N-Carbamoyl-beta-alanine amidohydrolase | H2O + 2 H+ + 3-Ureidopropanoate -> CO2 + NH3 + beta-Alanine | cytosol | 3.5.1.6 | LR027880_1_2836 | -
5,6-Dihydrouracil:NADP+ oxidoreductase | NADP + Hydrouracil <-> H+ + NADPH + Uracil | cytosol | 1.3.1.2 | LR027880_1_2953 | -
5,6-Dihydrothymine:NADP+ oxidoreductase | NADP + Dihydrothymine <-> H+ + NADPH + Thymine | cytosol | 1.3.1.2 | LR027880_1_2953 | -
3-Ureidoisobutyrate amidohydrolase | H2O + 2 H+ + 3-Ureidoisobutyrate -> CO2 + NH3 + 3-Aminoisobutanoate | cytosol | 3.5.1.6 | LR027880_1_2836 | -
5,6-dihydro-5-fluorouracil:NADP+ 5-oxidoreductase | H+ + NADPH + 5-FU <-> NADP + 5-Fluorodihydrouracil | cytosol | 1.3.1.2 | LR027880_1_2953 | -
alpha-fluoro-beta-ureidopropionic acid amidohydrolase | H2O + 2 H+ + 2-Fluoro-3-ureidopropionic acid -> CO2 + NH3 + alpha-Fluoro-beta-alanine | cytosol | 3.5.1.6 | LR027880_1_2836 | -
3-Ureidoisobutyrate amidohydrolase | H2O + 2 H+ + 3-Ureidoisobutyrate -> CO2 + NH3 + D-3-Amino-isobutanoate | cytosol | 3.5.1.6 | LR027880_1_2836 | -
3-Ureidoisobutyrate amidohydrolase | H2O + 2 H+ + 3-Ureidoisobutyrate -> CO2 + NH3 + L-3-Amino-isobutyrate | cytosol | 3.5.1.6 | LR027880_1_2836 | -